A KEGG organism pathway
Organism: Candidatus Electrothrix laxa (Prokaryotes > Bacteria > Thermodesulfobacteriota > Electrothrix)
Projected from a reference pathway through KEGG orthologs, so not all of it need apply to this organism.
Only part of this genome's gene assignments is listed here.

[Reaction sequence 1 (genes listed for only part of it)]
1. D-Fructose 6-phosphate + D-Glyceraldehyde 3-phosphate <=> D-Erythrose 4-phosphate + D-Xylulose 5-phosphate. Reaction R01067.
2. D-Erythrose 4-phosphate + D-Fructose 6-phosphate <=> Sedoheptulose 7-phosphate + D-Glyceraldehyde 3-phosphate. Sedoheptulose 7-phosphate + D-Glyceraldehyde 3-phosphate <=> D-Erythrose 4-phosphate + D-Fructose 6-phosphate (R08575, EC 2.2.1.2). Catalysed by transaldolase: fsa (KKHLCK_12830).
3. Sedoheptulose 7-phosphate + D-Glyceraldehyde 3-phosphate <=> D-Ribose 5-phosphate + D-Xylulose 5-phosphate. Reaction R01641.
4. D-Xylulose 5-phosphate <=> D-Ribulose 5-phosphate. D-Ribulose 5-phosphate <=> D-Xylulose 5-phosphate (R01529, EC 5.1.3.1). Catalysed by ribulose-phosphate 3-epimerase: rpe (KKHLCK_13665).
5. D-Ribulose 5-phosphate <=> D-Ribose 5-phosphate. D-Ribose 5-phosphate <=> D-Ribulose 5-phosphate (R01056, EC 5.3.1.6). Catalysed by ribose 5-phosphate isomerase B: rpiB (KKHLCK_12205).

[Reaction sequence 2]
1. Sulfate <=> Adenylyl sulfate. ATP + Sulfate <=> Diphosphate + Adenylyl sulfate (R00529, EC 2.7.7.4). Catalysed by sulfate adenylyltransferase: KKHLCK_01475.
2. Adenylyl sulfate <=> Sulfite. AMP + Sulfite + FAD <=> Adenylyl sulfate + FADH2 (R08553, EC 1.8.99.2). Catalysed by adenylylsulfate reductase, subunit A: aprA (KKHLCK_17280); adenylylsulfate reductase, subunit B: aprB (KKHLCK_17275).
3. Sulfite <=> Protein-trisulfide. Protein-trisulfide + NAD+ + 3 H2O <=> Protein dithiol + Sulfite + NADH + H+ (R00861, EC 1.8.1.22). Catalysed by dissimilatory sulfite reductase alpha subunit: dsrA (KKHLCK_14005).
4. Protein-trisulfide <=> Hydrogen sulfide. Hydrogen sulfide + Protein dithiol + 2 p-Benzoquinone <=> Protein-trisulfide + 2 Hydroquinone (R13227, EC 1.8.5.10). Catalysed by [DsrC]-trisulfide reductase subunit M: dsrM (KKHLCK_15585); [DsrC]-trisulfide reductase subunit K: dsrK (KKHLCK_15590).

[Further reactions]
- Fumarate <=> (S)-Malate. (S)-Malate <=> Fumarate + H2O (R01082, EC 4.2.1.2). Catalysed by fumarate hydratase, class I: KKHLCK_12905.
- Acetyl-CoA <=> Pyruvate. 2 Reduced ferredoxin + Acetyl-CoA + CO2 + 2 H+ <=> 2 Oxidized ferredoxin + Pyruvate + CoA (R01196, EC 1.2.7.1). Catalysed by pyruvate-ferredoxin/flavodoxin oxidoreductase: nifJ (KKHLCK_06470).
- Acetyl-CoA <=> Pyruvate. Pyruvate + CoA + Oxidized flavodoxin <=> Acetyl-CoA + CO2 + Reduced flavodoxin (R10866, EC 1.2.8.1). Catalysed by pyruvate-ferredoxin/flavodoxin oxidoreductase: nifJ.
- Pyruvate <=> Phosphoenolpyruvate. ATP + Pyruvate + H2O <=> AMP + Phosphoenolpyruvate + Orthophosphate (R00199, EC 2.7.9.2). Catalysed by pyruvate, water dikinase: ppsA (KKHLCK_01200).
- Succinate <=> Succinyl-CoA. ATP + Succinate + CoA <=> ADP + Orthophosphate + Succinyl-CoA (R00405, EC 6.2.1.5). Catalysed by succinyl-CoA synthetase beta subunit: sucC (KKHLCK_06655).
- Isocitrate <=> cis-Aconitate. Isocitrate <=> cis-Aconitate + H2O (R01900, EC 4.2.1.3). Catalysed by aconitate hydratase A / 2-methylisocitrate dehydratase: KKHLCK_00445.
- cis-Aconitate <=> Citrate. Citrate <=> cis-Aconitate + H2O (R01325, EC 4.2.1.3). Catalysed by aconitate hydratase A / 2-methylisocitrate dehydratase: KKHLCK_00445.
- 2-Oxoglutarate <=> L-Glutamate. L-Glutamate + NADP+ + H2O <=> 2-Oxoglutarate + Ammonia + NADPH + H+ (R00248, EC 1.4.1.4). Catalysed by glutamate dehydrogenase (NADP+): gdhA (KKHLCK_03080).
- beta-D-Glucose 6-phosphate <=> D-Glucono-1,5-lactone 6-phosphate. beta-D-Glucose 6-phosphate + NADP+ <=> D-Glucono-1,5-lactone 6-phosphate + NADPH + H+ (R02736, EC 1.1.1.363, 1.1.1.49). Catalysed by glucose-6-phosphate 1-dehydrogenase: zwf (KKHLCK_12970).
- beta-D-Glucose 6-phosphate <=> D-Glucono-1,5-lactone 6-phosphate. beta-D-Glucose 6-phosphate + NAD+ <=> D-Glucono-1,5-lactone 6-phosphate + NADH + H+ (R10907, EC 1.1.1.363). Catalysed by glucose-6-phosphate 1-dehydrogenase: zwf.
- Coenzyme M 7-mercaptoheptanoylthreonine-phosphate heterodisulfide <=> Coenzyme B + Coenzyme M. Coenzyme B + Coenzyme M + 2 Oxidized ferredoxin <=> Coenzyme M 7-mercaptoheptanoylthreonine-phosphate heterodisulfide + 2 Reduced ferredoxin + 2 H+ (R11931, EC 1.8.7.3). Catalysed by heterodisulfide reductase subunit A2: KKHLCK_04510, KKHLCK_12280; heterodisulfide reductase subunit B2: KKHLCK_04485; heterodisulfide reductase subunit C2: KKHLCK_04490.
- Coenzyme M 7-mercaptoheptanoylthreonine-phosphate heterodisulfide <=> Coenzyme B + Coenzyme M. Coenzyme B + Coenzyme M + 2 Coenzyme F420 + 2 Reduced ferredoxin + 2 H+ <=> Coenzyme M 7-mercaptoheptanoylthreonine-phosphate heterodisulfide + 2 Reduced coenzyme F420 + 2 Oxidized ferredoxin (R11928, EC 1.8.98.4). Catalysed by heterodisulfide reductase subunit A2: KKHLCK_04510, KKHLCK_12280; heterodisulfide reductase subunit B2: KKHLCK_04485; heterodisulfide reductase subunit C2: KKHLCK_04490.
- Coenzyme M 7-mercaptoheptanoylthreonine-phosphate heterodisulfide <=> Coenzyme B + Coenzyme M. Coenzyme B + Coenzyme M + 2 Reduced ferredoxin + 2 H+ <=> Coenzyme M 7-mercaptoheptanoylthreonine-phosphate heterodisulfide + 2 Oxidized ferredoxin + 2 Hydrogen (R11943, EC 1.8.98.5). Catalysed by heterodisulfide reductase subunit A2: KKHLCK_04510, KKHLCK_12280; heterodisulfide reductase subunit B2: KKHLCK_04485; heterodisulfide reductase subunit C2: KKHLCK_04490; F420-non-reducing hydrogenase iron-sulfur subunit: KKHLCK_12290.
- Coenzyme M 7-mercaptoheptanoylthreonine-phosphate heterodisulfide <=> Coenzyme B + Coenzyme M. Coenzyme B + Coenzyme M + 2 Reduced ferredoxin + 2 CO2 + 2 H+ <=> Coenzyme M 7-mercaptoheptanoylthreonine-phosphate heterodisulfide + 2 Oxidized ferredoxin + 2 Formate (R11944, EC 1.8.98.6). Catalysed by heterodisulfide reductase subunit A2: KKHLCK_04510, KKHLCK_12280; heterodisulfide reductase subunit B2: KKHLCK_04485; heterodisulfide reductase subunit C2: KKHLCK_04490; F420-non-reducing hydrogenase iron-sulfur subunit: KKHLCK_12290.
- CO2 <=> CO. CO + H2O + 2 Oxidized ferredoxin <=> CO2 + 2 Reduced ferredoxin + 2 H+ (R07157, EC 1.2.7.4). Catalysed by anaerobic carbon-monoxide dehydrogenase catalytic subunit: cooS (KKHLCK_06215).
- Formate + Tetrahydrofolate <=> 10-Formyltetrahydrofolate. Tetrahydrofolate + Formate + ATP <=> ADP + Orthophosphate + 10-Formyltetrahydrofolate (R00943, EC 6.3.4.3). Catalysed by formate--tetrahydrofolate ligase: KKHLCK_10540.
- L-Aspartate <=> 4-Phospho-L-aspartate. ATP + L-Aspartate <=> ADP + 4-Phospho-L-aspartate (R00480, EC 2.7.2.4). Catalysed by aspartate kinase: KKHLCK_04520.
- 4-Phospho-L-aspartate <=> L-Aspartate 4-semialdehyde. L-Aspartate 4-semialdehyde + Orthophosphate + NADP+ <=> 4-Phospho-L-aspartate + NADPH + H+ (R02291, EC 1.2.1.11). Catalysed by aspartate-semialdehyde dehydrogenase: asd (KKHLCK_04095).
- Nitrite <=> Nitrate. Nitrite + Acceptor + H2O <=> Nitrate + Reduced acceptor (R00798, EC 1.7.99.-). Catalysed by nitrate reductase (cytochrome), electron transfer subunit: KKHLCK_07110.
- (Z)-But-2-ene-1,2,3-tricarboxylate <=> (2S,3R)-3-Hydroxybutane-1,2,3-tricarboxylate. (2S,3R)-3-Hydroxybutane-1,2,3-tricarboxylate <=> (Z)-But-2-ene-1,2,3-tricarboxylate + H2O (R04425, EC 4.2.1.99). Catalysed by aconitate hydratase A / 2-methylisocitrate dehydratase: KKHLCK_00445.
- Acetylene <=> Ethylene. Acetylene + Reduced ferredoxin + 2 H+ + ATP + H2O <=> Ethylene + Oxidized ferredoxin + ADP + Orthophosphate (R05496, EC 1.18.6.1). Catalysed by nitrogenase iron protein NifH: nifH (KKHLCK_08825).
- Glycolate <=> Glyoxylate. Glycolate + Oxygen <=> Glyoxylate + Hydrogen peroxide (R00475, EC 1.1.3.15). Catalysed by glycolate dehydrogenase FAD-linked subunit: glcD2 (KKHLCK_01425).
- Glycolate <=> Glyoxylate. Glycolate + Acceptor <=> Glyoxylate + Reduced acceptor (R00476, EC 1.1.99.14). Catalysed by glycolate dehydrogenase FAD-linked subunit: glcD2.
- L-Glutamate <=> L-Glutamyl-tRNA(Glu). tRNA(Glu) + L-Glutamate + ATP <=> L-Glutamyl-tRNA(Glu) + Diphosphate + AMP (R05578, EC 6.1.1.17). Catalysed by glutamyl-tRNA synthetase: gltX (KKHLCK_01900).
- L-Glutamyl-tRNA(Glu) <=> (S)-4-Amino-5-oxopentanoate. L-Glutamyl-tRNA(Glu) + NADPH + H+ <=> (S)-4-Amino-5-oxopentanoate + tRNA(Glu) + NADP+ (R04109, EC 1.2.1.70). Catalysed by glutamyl-tRNA reductase: hemA (KKHLCK_10645).
- (S)-4-Amino-5-oxopentanoate <=> 5-Aminolevulinate. 5-Aminolevulinate <=> (S)-4-Amino-5-oxopentanoate (R02272, EC 5.4.3.8). Catalysed by glutamate-1-semialdehyde 2,1-aminomutase: hemL (KKHLCK_14545).
- 5-Aminolevulinate <=> Porphobilinogen. 2 5-Aminolevulinate <=> Porphobilinogen + 2 H2O (R00036, EC 4.2.1.24). Catalysed by porphobilinogen synthase: hemB (KKHLCK_16645).
- 3-Phospho-D-glycerate <=> 3-Phosphonooxypyruvate. 3-Phospho-D-glycerate + NAD+ <=> 3-Phosphonooxypyruvate + NADH + H+ (R01513, EC 1.1.1.95). Catalysed by D-3-phosphoglycerate dehydrogenase / 2-oxoglutarate reductase: serA (KKHLCK_01905).
- L-Serine <=> O-Acetyl-L-serine. L-Serine + Acetyl-CoA <=> O-Acetyl-L-serine + CoA (R00586, EC 2.3.1.30). Catalysed by serine O-acetyltransferase: KKHLCK_11060.
- Hydrogen sulfide + O-Acetyl-L-serine <=> Acetate + L-Cysteine. O-Acetyl-L-serine + Hydrogen sulfide <=> L-Cysteine + Acetate (R00897, EC 2.5.1.47). Catalysed by cysteine synthase: cysK (KKHLCK_10410).
- 2-Phospho-D-glycerate <=> 3-Phospho-D-glycerate (R01518, EC 5.4.2.12). Catalysed by 2,3-bisphosphoglycerate-independent phosphoglycerate mutase: gpmI (KKHLCK_16370).
- 4-Hydroxybenzoate <=> Phenol. 4-Hydroxybenzoate <=> Phenol + CO2 (R01238, EC 4.1.1.61). Catalysed by flavin prenyltransferase: ubiX (KKHLCK_07770); 4-hydroxybenzoate decarboxylase subunit C: KKHLCK_14775.
- L-Aspartate 4-semialdehyde <=> (2S,4S)-4-Hydroxy-2,3,4,5-tetrahydrodipicolinate. L-Aspartate 4-semialdehyde + Pyruvate <=> (2S,4S)-4-Hydroxy-2,3,4,5-tetrahydrodipicolinate + H2O (R10147, EC 4.3.3.7). Catalysed by 4-hydroxy-tetrahydrodipicolinate synthase: dapA (KKHLCK_13575).
- 3'-Phosphoadenylyl sulfate <=> Adenylyl sulfate. 3'-Phosphoadenylyl sulfate + H2O <=> Adenylyl sulfate + Orthophosphate (R00508, EC 3.1.3.7). Catalysed by bifunctional oligoribonuclease and PAP phosphatase NrnA: recJ (KKHLCK_04790).
- Nitrogen <=> Ammonia. 16 ATP + Nitrogen + 8 Reduced ferredoxin + 8 H+ + 16 H2O <=> 16 Orthophosphate + 16 ADP + 8 Oxidized ferredoxin + 2 Ammonia + Hydrogen (R05185, EC 1.18.6.1). Catalysed by nitrogenase iron protein NifH: nifH.
- D-Glucose 1-phosphate <=> UDP-glucose. UTP + D-Glucose 1-phosphate <=> Diphosphate + UDP-glucose (R00289, EC 2.7.7.9). Catalysed by UTP--glucose-1-phosphate uridylyltransferase: galU (KKHLCK_07505).
- Trithionate <=> HSO3-. Trithionate + HO- + NAD+ + 2 H2O <=> 3 HSO3- + NADH + H+ (R00295, EC 1.8.1.22). Catalysed by dissimilatory sulfite reductase alpha subunit: dsrA.
- L-Homoserine <=> O-Phospho-L-homoserine. ATP + L-Homoserine <=> ADP + O-Phospho-L-homoserine (R01771, EC 2.7.1.39). Catalysed by homoserine kinase: KKHLCK_16255.
- O-Phospho-L-homoserine <=> L-Threonine. O-Phospho-L-homoserine + H2O <=> L-Threonine + Orthophosphate (R01466, EC 4.2.3.1). Catalysed by threonine synthase: thrC (KKHLCK_09520).
- LL-2,6-Diaminoheptanedioate <=> meso-2,6-Diaminoheptanedioate (R02735, EC 5.1.1.7). Catalysed by diaminopimelate epimerase: dapF (KKHLCK_13570).
- D-Allose 6-phosphate <=> D-Allulose 6-phosphate (R09030, EC 5.3.1.6). Catalysed by ribose 5-phosphate isomerase B: rpiB.
- O-Phospho-L-serine <=> 3-Phosphonooxypyruvate. O-Phospho-L-serine + 2-Oxoglutarate <=> 3-Phosphonooxypyruvate + L-Glutamate (R04173, EC 2.6.1.52). Catalysed by phosphoserine aminotransferase: serC (KKHLCK_02360).
- 2,3,4,5-Tetrahydrodipicolinate <=> (2S,4S)-4-Hydroxy-2,3,4,5-tetrahydrodipicolinate. 2,3,4,5-Tetrahydrodipicolinate + NAD+ + H2O <=> (2S,4S)-4-Hydroxy-2,3,4,5-tetrahydrodipicolinate + NADH + H+ (R04198, EC 1.17.1.8). Catalysed by 4-hydroxy-tetrahydrodipicolinate reductase: dapB (KKHLCK_13590).
- 2,3,4,5-Tetrahydrodipicolinate <=> (2S,4S)-4-Hydroxy-2,3,4,5-tetrahydrodipicolinate. 2,3,4,5-Tetrahydrodipicolinate + NADP+ + H2O <=> (2S,4S)-4-Hydroxy-2,3,4,5-tetrahydrodipicolinate + NADPH + H+ (R04199, EC 1.17.1.8). Catalysed by 4-hydroxy-tetrahydrodipicolinate reductase: dapB.
- 2,4-Diamino-6-nitrotoluene <=> 2,4-Diamino-6-hydroxylaminotoluene (R08034, EC 1.2.7.4). Catalysed by anaerobic carbon-monoxide dehydrogenase catalytic subunit: cooS.
- 2,4-Diamino-6-hydroxylaminotoluene <=> 2,4,6-Triaminotoluene (R08035, EC 1.8.1.22). Catalysed by dissimilatory sulfite reductase alpha subunit: dsrA.

Name of this pathway: Microbial metabolism in diverse environments - Candidatus Electrothrix laxa
KEGG pathway elax01120
Class: Pathway map

[Modules complete in this genome]
- Pentose phosphate pathway, non-oxidative phase, fructose-6P => ribose-5P (M00007)
- Entner-Doudoroff pathway, glucose-6P => glyceraldehyde-3P + pyruvate (M00008)
